model_Cauris2020 (icakin/Candidas): Phenylalanine metabolism
Organism: an organism or community that the file does not name
9 reactions and 16 genes.

- C00026_2-Oxoglutarate + C00079_L-Phenylalanine <=> C00166_Phenylpyruvate + C00025_L-Glutamate in the cytoplasmic. L-Phenylalanine + 2-Oxoglutarate <=> Phenylpyruvate + L-Glutamate (EC 2.6.1.57, 2.6.1.5, 2.6.1.1, 2.6.1.9), encoded by XP_025334622.1 or XP_025338163.1 or XP_025339021.1. KEGG R00694.
- C00007_Oxygen + C00166_Phenylpyruvate => C05852_2-Hydroxyphenylacetate + C00011 in the cytoplasmic. Phenylpyruvate + Oxygen => 2-Hydroxyphenylacetate + CO2 (EC 1.13.11.27), encoded by XP_025337317.1. KEGG R01372.
- C02505_2-Phenylacetamide + C00001 <=> C00014_Ammonia + C07086_Phenylacetic acid in the cytoplasmic. 2-Phenylacetamide + H2O <=> Phenylacetic acid + Ammonia (EC 1.2.1.3), encoded by XP_025335683.1 or XP_025335694.1. KEGG R02540.
- C00007_Oxygen + C05332_Phenethylamine + C00001 <=> C00014_Ammonia + C00027_Hydrogen peroxide + C00601_Phenylacetaldehyde in the cytoplasmic. Phenethylamine + Oxygen + H2O <=> Phenylacetaldehyde + Ammonia + Hydrogen peroxide (EC 1.4.3.4, 1.4.3.21), encoded by XP_025338172.1 or XP_025338631.1. KEGG R02613.
- C00003_NAD+ + C00601_Phenylacetaldehyde + C00001 <=> C00004_NADH + C00080_H+ + C07086_Phenylacetic acid in the cytoplasmic. Phenylacetaldehyde + NAD+ + H2O <=> Phenylacetic acid + NADH + H+ (EC 1.2.1.39), no gene assigned. KEGG R02536.
- C00091_Succinyl-CoA + C00024_Acetyl-CoA <=> C00010_CoA + C02232_3-Oxoadipyl-CoA in the cytoplasmic. Succinyl-CoA + Acetyl-CoA <=> CoA + 3-Oxoadipyl-CoA (EC 2.3.1.174, 2.3.1.16), encoded by XP_025335774.1 or XP_025336330.1 or XP_025336658.1 or XP_025337043.1 or XP_025337290.1 or XP_025337746.1 or XP_025338848.1 or XP_025338859.1. KEGG R00829.
- C07086_Phenylacetic acid + C03024_[Reduced NADPH---hemoprotein reductase] + C00007_Oxygen + 2 C00080_H+ <=> C00001 + C03161_[Oxidized NADPH---hemoprotein reductase] + C05852_2-Hydroxyphenylacetate in the mitochondria. Phenylacetic acid + [Reduced NADPH---hemoprotein reductase] + Oxygen <=> 2-Hydroxyphenylacetate + [Oxidized NADPH---hemoprotein reductase] + H2O (EC 1.14.14.54), no gene assigned. KEGG R05487.
- C00601_Phenylacetaldehyde + C00001 + C00006_NADP+ <=> C07086_Phenylacetic acid + C00005_NADPH + C00080_H+ in the mitochondria. Phenylacetaldehyde + NADP+ + H2O <=> Phenylacetic acid + NADPH + H+ (EC 1.2.1.5), no gene assigned. KEGG R02537.
- C00601_Phenylacetaldehyde + C00001 + C00003_NAD+ <=> C07086_Phenylacetic acid + C00080_H+ + C00004_NADH in the mitochondria. Phenylacetaldehyde + NAD+ + H2O <=> Phenylacetic acid + NADH + H+ (EC 1.2.1.5), no gene assigned. KEGG R02536.